Shewanella_woodyi_ATCC_51908_SEED_model (yw595/SEED): Reactions with no subsystem (part 3 of 4)
Organism: Shewanella woodyi ATCC 51908
619 reactions and 332 genes.

- CTP + 1,2-dihexadec-9-enoyl-sn-glycerol 3-phosphate <=> PPi + CDP-1,2-dihexadec-9-enoylglycerol in the cytosol. CDP-diacylglycerol synthetase (n-C16:1) (EC 2.7.7.41), encoded by peg.3241.
- L-Serine + CDP-1,2-dihexadec-9-enoylglycerol => CMP + H+ + phosphatidylserine dihexadec-9-enoyl in the cytosol. Phosphatidylserine syntase (n-C16:1) (EC 2.7.8.8), encoded by (peg.2301) or (peg.3671).
- 2 H+ + phosphatidylserine dihexadec-9-enoyl <=> CO2 + phosphatidylethanolamine dihexadec-9enoyl in the cytosol. Phosphatidylserine decarboxylase (n-C16:1) (EC 4.1.1.65), encoded by peg.4128.
- H2O + phosphatidylethanolamine dihexadec-9enoyl <=> H+ + hexadecenoate + 1-Acyl-sn-glycero-3-phosphoethanolamine hexadec-9-enoyl in the cytosol. Phospholipase A2 (phosphatidylethanolamine, n-C16:1) (periplasm) (EC 3.1.1.4), encoded by peg.779.
- ATP + CoA + H+ + hexadecenoate => PPi + AMP + Hexadecenoyl-CoA in the cytosol. fatty-acid--CoA ligase (hexadecenoate), peroxisomal (EC 6.2.1.3), encoded by (peg.2090) or (peg.2296) or (peg.2382) or (peg.2909) or (peg.3123) or (peg.3944) or (peg.3985) or (peg.4529) or (peg.4801).
- H2O + 1,2-dihexadec-9-enoyl-sn-glycerol 3-phosphate <=> H+ + hexadecenoate + 1-hexadec-9-enoyl-sn-glycerol 3-phosphate in the cytosol. Phospholipase A2 (phosphatidate, n-C16:1) (periplasm) (EC 3.1.1.4), encoded by peg.779.
- H2O + Phosphatidylglycerol dihexadec-9-enoyl <=> H+ + hexadecenoate + 1-Acyl-sn-glycero-3-phosphoglycerol hexadec-9-enoyl in the cytosol. Phospholipase A2 (phosphatidylglycerol, n-C16:1) (periplasm) (EC 3.1.1.4), encoded by peg.779.
- Glycerol-3-phosphate + CDP-1,2-ditetradec-7-enoylglycerol <=> CMP + Phosphatidylglycerophosphate ditetradec-7-enoyl in the cytosol. Phosphatidylglycerol synthase (n-C14:1) (EC 2.7.8.5), encoded by peg.2132.
- H2O + Phosphatidylglycerophosphate ditetradec-7-enoyl => Phosphate + H+ + Phosphatidylglycerol ditetradec-7-enoyl in the cytosol. phosphatidylglycerol phosphate phosphatase (n-C14:1) (EC 3.1.3.27), encoded by peg.1377.
- H2O + Phosphatidylglycerol ditetradec-7-enoyl <=> H+ + tetradecenoate + 2-Acyl-sn-glycero-3-phosphoglycerol tetradec-7-enoyl in the cytosol. Phospholipase A1 (phosphatidylglycerol, n-C14:1) (periplasm) (EC 3.1.1.32), encoded by peg.779.
- H2O + phosphatidylethanolamine ditetradec-7-enoyl <=> H+ + tetradecenoate + 1-Acyl-sn-glycero-3-phosphoethanolamine tetradec-7-enoyl in the cytosol. Phospholipase A2 (phosphatidylethanolamine, n-C14:1) (periplasm) (EC 3.1.1.4), encoded by peg.779.
- H2O + Phosphatidylglycerol ditetradec-7-enoyl <=> H+ + tetradecenoate + 1-Acyl-sn-glycero-3-phosphoglycerol tetradec-7-enoyl in the cytosol. Phospholipase A2 (phosphatidylglycerol, n-C14:1) (periplasm) (EC 3.1.1.4), encoded by peg.779.
- Glycerol-3-phosphate + Octadecenoyl-ACP => ACP + 1-octadec-11-enoyl-sn-glycerol 3-phosphate in the cytosol. glycerol-3-phosphate acyltransferase (C18:1) (EC 2.3.1.15), encoded by (peg.1148 and peg.2019) or (peg.180).
- Octadecenoyl-ACP + 1-octadec-11-enoyl-sn-glycerol 3-phosphate => ACP + 1,2-dioctadec-11-enoyl-sn-glycerol 3-phosphate in the cytosol. 1-octadec-7-enoyl-sn-glycerol 3-phosphate O-acyltransferase (n-C18:1) (EC 2.3.1.51), encoded by peg.4276.
- CTP + 1,2-dioctadec-11-enoyl-sn-glycerol 3-phosphate <=> PPi + CDP-1,2-dioctadec-11-enoylglycerol in the cytosol. CDP-diacylglycerol synthetase (n-C18:1) (EC 2.7.7.41), encoded by peg.3241.
- L-Serine + CDP-1,2-dioctadec-11-enoylglycerol => CMP + H+ + phosphatidylserine dioctadec-11-enoyl in the cytosol. Phosphatidylserine syntase (n-C18:1) (EC 2.7.8.8), encoded by (peg.2301) or (peg.3671).
- 2 H+ + phosphatidylserine dioctadec-11-enoyl <=> CO2 + phosphatidylethanolamine dioctadec-11-enoyl in the cytosol. Phosphatidylserine decarboxylase (n-C18:1) (EC 4.1.1.65), encoded by peg.4128.
- H2O + phosphatidylethanolamine dioctadec-11-enoyl <=> H+ + octadecenoate + 2-Acyl-sn-glycero-3-phosphoethanolamine octadec-11-enoyl in the cytosol. Phospholipase A1 (phosphatidylethanolamine, n-C18:1) (periplasm) (EC 3.1.1.32), encoded by peg.779.
- H2O + 1,2-dioctadec-11-enoyl-sn-glycerol 3-phosphate <=> H+ + octadecenoate + 2-octadec-11-enoyl-sn-glycerol 3-phosphate in the cytosol. Phospholipase A1 (phosphatidate, n-C18:1) (periplasm) (EC 3.1.1.32), encoded by peg.779.
- ATP + 1,2-Diacyl-sn-glycerol dioctadec-11-enoyl <=> ADP + 1,2-dioctadec-11-enoyl-sn-glycerol 3-phosphate in the cytosol. diacylglycerol kinase (n-C18:1) (EC 2.7.1.107), encoded by peg.1969.
- Tetradecenoyl-ACP + 1-tetradec-7-enoyl-sn-glycerol 3-phosphate => ACP + 1,2-ditetradec-7-enoyl-sn-glycerol 3-phosphate in the cytosol. 1-tetradec-7-enoyl-sn-glycerol 3-phosphate O-acyltransferase (n-C14:1) (EC 2.3.1.51), encoded by peg.4276.
- ATP + 1,2-Diacyl-sn-glycerol ditetradec-7-enoyl <=> ADP + 1,2-ditetradec-7-enoyl-sn-glycerol 3-phosphate in the cytosol. diacylglycerol kinase (n-C14:1) (EC 2.7.1.107), encoded by peg.1969.
- CTP + 1,2-ditetradec-7-enoyl-sn-glycerol 3-phosphate <=> PPi + CDP-1,2-ditetradec-7-enoylglycerol in the cytosol. CDP-diacylglycerol synthetase (n-C14:1) (EC 2.7.7.41), encoded by peg.3241.
- L-Serine + CDP-1,2-ditetradec-7-enoylglycerol => CMP + H+ + phosphatidylserine ditetradec-7-enoyl in the cytosol. Phosphatidylserine syntase (n-C14:1) (EC 2.7.8.8), encoded by (peg.2301) or (peg.3671).
- 2 H+ + phosphatidylserine ditetradec-7-enoyl <=> CO2 + phosphatidylethanolamine ditetradec-7-enoyl in the cytosol. Phosphatidylserine decarboxylase (n-C14:1) (EC 4.1.1.65), encoded by peg.4128.
- NADPH + H+ + 4-methyl-3-oxo-hexanoyl-ACP <=> NADP + 4-methyl-3-hydroxy-hexanoyl-ACP in the cytosol. 4-methyl-3-oxo-hexanoyl-ACP:NADP+ oxidoreductase (EC 1.1.1.0), encoded by (peg.1844) or (peg.2022).
- 4-methyl-3-hydroxy-hexanoyl-ACP <=> H2O + 4-methyl-trans-hex-2-enoyl-ACP in the cytosol. 4-methyl-3-hydroxy-hexanoyl-ACP hydro-lyase (EC 4.2.1.0), encoded by peg.3235.
- NADPH + H+ + 4-methyl-trans-hex-2-enoyl-ACP => NADP + 4-methyl-hexanoyl-ACP in the cytosol. 4-methyl-trans-hex-2-enoyl-ACP:NADP+ oxidoreductase (A-specific) (EC 1.3.1.0), encoded by GAPFILLING.
- H+ + Malonyl-acyl-carrierprotein- + 4-methyl-hexanoyl-ACP => CO2 + ACP + 6-methyl-3-oxo-octanoyl-ACP in the cytosol. 4-methyl-hexanoyl-ACP:malonyl-[acyl-carrier-protein] C-acyltransferase (decarboxylating) (EC 2.3.1.0), encoded by (peg.1650 and peg.1652 and peg.2024) or (peg.2020 and peg.2024) or (peg.2024 and peg.3125) or (peg.2024 and peg.3147).
- NADPH + H+ + 6-methyl-3-oxo-octanoyl-ACP <=> NADP + 6-methyl-3-hydroxy-octanoyl-ACP in the cytosol. 6-methyl-3-oxo-octanoyl-ACP:NADP+ oxidoreductase (EC 1.1.1.0), encoded by (peg.1844) or (peg.2022).
- 6-methyl-3-hydroxy-octanoyl-ACP <=> H2O + 6-methyl-trans-oct-2-enoyl-ACP in the cytosol. 6-methyl-3-hydroxy-octanoyl-ACP hydro-lyase (EC 4.2.1.0), encoded by peg.3235.
- NADPH + H+ + 6-methyl-trans-oct-2-enoyl-ACP => NADP + 6-methyl-octanoyl-ACP in the cytosol. 6-methyl-trans-oct-2-enoyl-ACP:NADP+ oxidoreductase (A-specific) (EC 1.3.1.0), encoded by GAPFILLING.
- H+ + Malonyl-acyl-carrierprotein- + 6-methyl-octanoyl-ACP => CO2 + ACP + 8-methyl-3-oxo-decanoyl-ACP in the cytosol. 6-methyl-octanoyl-ACP:malonyl-[acyl-carrier-protein] C-acyltransferase (decarboxylating) (EC 2.3.1.0), encoded by (peg.1650 and peg.1652 and peg.2024) or (peg.2020 and peg.2024) or (peg.2024 and peg.3125) or (peg.2024 and peg.3147).
- NADPH + H+ + 8-methyl-3-oxo-decanoyl-ACP <=> NADP + 8-methyl-3-hydroxy-decanoyl-ACP in the cytosol. 8-methyl-3-oxo-decanoyl-ACP:NADP+ oxidoreductase (EC 1.1.1.0), encoded by (peg.1844) or (peg.2022).
- 8-methyl-3-hydroxy-decanoyl-ACP <=> H2O + 8-methyl-trans-dec-2-enoyl-ACP in the cytosol. 8-methyl-3-hydroxy-decanoyl-ACP hydro-lyase (EC 4.2.1.0), encoded by peg.3235.
- NADPH + H+ + 8-methyl-trans-dec-2-enoyl-ACP => NADP + 8-methyl-decanoyl-ACP in the cytosol. 8-methyl-trans-dec-2-enoyl-ACP:NADP+ oxidoreductase (A-specific) (EC 1.3.1.0), encoded by GAPFILLING.
- H+ + Malonyl-acyl-carrierprotein- + 8-methyl-decanoyl-ACP => CO2 + ACP + 10-methyl-3-oxo-dodecanoyl-ACP in the cytosol. 8-methyl-decanoyl-ACP:malonyl-[acyl-carrier-protein] C-acyltransferase (decarboxylating) (EC 2.3.1.0), encoded by (peg.1650 and peg.1652 and peg.2024) or (peg.2020 and peg.2024) or (peg.2024 and peg.3125) or (peg.2024 and peg.3147).
- NADPH + H+ + 10-methyl-3-oxo-dodecanoyl-ACP <=> NADP + 10-methyl-3-hydroxy-dodecanoyl-ACP in the cytosol. 10-methyl-3-oxo-dodecanoyl-ACP:NADP+ oxidoreductase (EC 1.1.1.0), encoded by (peg.1844) or (peg.2022).
- 10-methyl-3-hydroxy-dodecanoyl-ACP <=> H2O + 10-methyl-trans-dodec-2-enoyl-ACP in the cytosol. 10-methyl-3-hydroxy-dodecanoyl-ACP hydro-lyase (EC 4.2.1.0), encoded by peg.3235.
- NADPH + H+ + 10-methyl-trans-dodec-2-enoyl-ACP => NADP + 10-methyl-dodecanoyl-ACP in the cytosol. 10-methyl-trans-dodec-2-enoyl-ACP:NADP+ oxidoreductase (A-specific) (EC 1.3.1.0), encoded by GAPFILLING.
- H+ + Malonyl-acyl-carrierprotein- + 10-methyl-dodecanoyl-ACP => CO2 + ACP + 12-methyl-3-oxo-tetra-decanoyl-ACP in the cytosol. 10-methyl-dodecanoyl-ACP:malonyl-[acyl-carrier-protein] C-acyltransferase (decarboxylating) (EC 2.3.1.0), encoded by (peg.1650 and peg.1652 and peg.2024) or (peg.2020 and peg.2024) or (peg.2024 and peg.3125) or (peg.2024 and peg.3147).
- NADPH + H+ + 12-methyl-3-oxo-tetra-decanoyl-ACP <=> NADP + 12-methyl-3-hydroxy-tetra-decanoyl-ACP in the cytosol. 12-methyl-3-oxo-tetra-decanoyl-ACP:NADP+ oxidoreductase (EC 1.1.1.0), encoded by (peg.1844) or (peg.2022).
- 12-methyl-3-hydroxy-tetra-decanoyl-ACP <=> H2O + 12-methyl-trans-tetra-dec-2-enoyl-ACP in the cytosol. 12-methyl-3-hydroxy-tetra-decanoyl-ACP hydro-lyase (EC 4.2.1.0), encoded by peg.3235.
- NADPH + H+ + 12-methyl-trans-tetra-dec-2-enoyl-ACP => NADP + 12-methyl-tetra-decanoyl-ACP in the cytosol. 12-methyl-trans-tetra-dec-2-enoyl-ACP:NADP+ oxidoreductase (A-specific) (EC 1.3.1.0), encoded by GAPFILLING.
- H+ + Malonyl-acyl-carrierprotein- + 12-methyl-tetra-decanoyl-ACP => CO2 + ACP + 14-methyl-3-oxo-hexa-decanoyl-ACP in the cytosol. 12-methyl-tetra-decanoyl-ACP:malonyl-[acyl-carrier-protein] C-acyltransferase (decarboxylating) (EC 2.3.1.0), encoded by (peg.1650 and peg.1652 and peg.2024) or (peg.2020 and peg.2024) or (peg.2024 and peg.3125) or (peg.2024 and peg.3147).
- NADPH + H+ + 14-methyl-3-oxo-hexa-decanoyl-ACP <=> NADP + 14-methyl-3-hydroxy-hexa-decanoyl-ACP in the cytosol. 14-methyl-3-oxo-hexa-decanoyl-ACP:NADP+ oxidoreductase (EC 1.1.1.0), encoded by (peg.1844) or (peg.2022).
- 14-methyl-3-hydroxy-hexa-decanoyl-ACP <=> H2O + 14-methyl-trans-hexa-dec-2-enoyl-ACP in the cytosol. 14-methyl-3-hydroxy-hexa-decanoyl-ACP hydro-lyase (EC 4.2.1.0), encoded by peg.3235.
- NADPH + H+ + 14-methyl-trans-hexa-dec-2-enoyl-ACP => NADP + 14-methyl-hexa-decanoyl-ACP in the cytosol. 14-methyl-trans-hexa-dec-2-enoyl-ACP:NADP+ oxidoreductase (A-specific) (EC 1.3.1.0), encoded by GAPFILLING.
- Palmitoyl-CoA + 1-hexadecanoyl-sn-glycerol 3-phosphate => CoA + 1,2-dihexadecanoyl-sn-glycerol 3-phosphate in the cytosol. palmitoyl-1-acylglycerol-3-phosphate O-acyltransferase (EC 2.3.1.51), encoded by peg.4276.
- ATP + 1,2-Diacyl-sn-glycerol dihexadecanoyl <=> ADP + 1,2-dihexadecanoyl-sn-glycerol 3-phosphate in the cytosol. diacylglycerol kinase (n-C16:0) (EC 2.7.1.107), encoded by peg.1969.
- CTP + 1,2-dihexadecanoyl-sn-glycerol 3-phosphate <=> PPi + CDP-1,2-dihexadecanoylglycerol in the cytosol. CDP-diacylglycerol synthetase (n-C16:0) (EC 2.7.7.41), encoded by peg.3241.
- L-Serine + CDP-1,2-dihexadecanoylglycerol => CMP + H+ + phosphatidylserine dihexadecanoyl in the cytosol. Phosphatidylserine syntase (n-C16:0) (EC 2.7.8.8), encoded by (peg.2301) or (peg.3671).
- 2 H+ + phosphatidylserine dihexadecanoyl <=> CO2 + phosphatidylethanolamine dihexadecanoyl in the cytosol. Phosphatidylserine decarboxylase (n-C16:0) (EC 4.1.1.65), encoded by peg.4128.
- Palmitoyl-ACP + 1-hexadecanoyl-sn-glycerol 3-phosphate => ACP + 1,2-dihexadecanoyl-sn-glycerol 3-phosphate in the cytosol. 1-hexadecanoyl-sn-glycerol 3-phosphate O-acyltransferase (n-C16:0) (EC 2.3.1.51), encoded by peg.4276.
- ATP + 1,2-Diacyl-sn-glycerol ditetradecanoyl <=> ADP + 1,2-ditetradecanoyl-sn-glycerol 3-phosphate in the cytosol. diacylglycerol kinase (n-C14:0) (EC 2.7.1.107), encoded by peg.1969.
- Myristoyl-ACP + 1-tetradecanoyl-sn-glycerol 3-phosphate => ACP + 1,2-ditetradecanoyl-sn-glycerol 3-phosphate in the cytosol. 1-tetradecanoyl-sn-glycerol 3-phosphate O-acyltransferase (n-C14:0) (EC 2.3.1.51), encoded by peg.4276.
- NADPH + H+ + 5-methyl-3-oxo-hexanoyl-ACP <=> NADP + 5-methyl-3-hydroxy-hexanoyl-ACP in the cytosol. 5-methyl-3-oxo-hexanoyl-ACP:NADP+ oxidoreductase (EC 1.1.1.0), encoded by (peg.1844) or (peg.2022).
- 5-methyl-3-hydroxy-hexanoyl-ACP <=> H2O + 5-methyl-trans-hex-2-enoyl-ACP in the cytosol. 5-methyl-3-hydroxy-hexanoyl-ACP hydro-lyase (EC 4.2.1.0), encoded by peg.3235.
- NADPH + H+ + 5-methyl-trans-hex-2-enoyl-ACP => NADP + 5-methyl-hexanoyl-ACP in the cytosol. 5-methyl-trans-hex-2-enoyl-ACP:NADP+ oxidoreductase (A-specific) (EC 1.3.1.0), encoded by GAPFILLING.
- H+ + Malonyl-acyl-carrierprotein- + 5-methyl-hexanoyl-ACP => CO2 + ACP + 7-methyl-3-oxo-octanoyl-ACP in the cytosol. 5-methyl-hexanoyl-ACP:malonyl-[acyl-carrier-protein] C-acyltransferase (decarboxylating) (EC 2.3.1.0), encoded by (peg.1650 and peg.1652 and peg.2024) or (peg.2020 and peg.2024) or (peg.2024 and peg.3125) or (peg.2024 and peg.3147).
- NADPH + H+ + 7-methyl-3-oxo-octanoyl-ACP <=> NADP + 7-methyl-3-hydroxy-octanoyl-ACP in the cytosol. 7-methyl-3-oxo-octanoyl-ACP:NADP+ oxidoreductase (EC 1.1.1.0), encoded by (peg.1844) or (peg.2022).
- 7-methyl-3-hydroxy-octanoyl-ACP <=> H2O + 7-methyl-trans-oct-2-enoyl-ACP in the cytosol. 7-methyl-3-hydroxy-octanoyl-ACP hydro-lyase (EC 4.2.1.0), encoded by peg.3235.
- NADPH + H+ + 7-methyl-trans-oct-2-enoyl-ACP => NADP + 7-methyl-octanoyl-ACP in the cytosol. 7-methyl-trans-oct-2-enoyl-ACP:NADP+ oxidoreductase (A-specific) (EC 1.3.1.0), encoded by GAPFILLING.
- H+ + Malonyl-acyl-carrierprotein- + 7-methyl-octanoyl-ACP => CO2 + ACP + 9-methyl-3-oxo-decanoyl-ACP in the cytosol. 7-methyl-octanoyl-ACP:malonyl-[acyl-carrier-protein] C-acyltransferase (decarboxylating) (EC 2.3.1.0), encoded by (peg.1650 and peg.1652 and peg.2024) or (peg.2020 and peg.2024) or (peg.2024 and peg.3125) or (peg.2024 and peg.3147).
- NADPH + H+ + 9-methyl-3-oxo-decanoyl-ACP <=> NADP + 9-methyl-3-hydroxy-decanoyl-ACP in the cytosol. 9-methyl-3-oxo-decanoyl-ACP:NADP+ oxidoreductase (EC 1.1.1.0), encoded by (peg.1844) or (peg.2022).
- 9-methyl-3-hydroxy-decanoyl-ACP <=> H2O + 9-methyl-trans-dec-2-enoyl-ACP in the cytosol. 9-methyl-3-hydroxy-decanoyl-ACP hydro-lyase (EC 4.2.1.0), encoded by peg.3235.
- NADH + H+ + 9-methyl-trans-dec-2-enoyl-ACP => NAD + 9-methyl-decanoyl-ACP in the cytosol. 9-methyl-trans-dec-2-enoyl-ACP:NAD+ oxidoreductase (A-specific) (EC 1.3.1.0), encoded by GAPFILLING.
- H+ + Malonyl-acyl-carrierprotein- + 9-methyl-decanoyl-ACP => CO2 + ACP + 11-methyl-3-oxo-dodecanoyl-ACP in the cytosol. 9-methyl-decanoyl-ACP:malonyl-[acyl-carrier-protein] C-acyltransferase (decarboxylating) (EC 2.3.1.0), encoded by (peg.1650 and peg.1652 and peg.2024) or (peg.2020 and peg.2024) or (peg.2024 and peg.3125) or (peg.2024 and peg.3147).
- NADPH + H+ + 11-methyl-3-oxo-dodecanoyl-ACP <=> NADP + 11-methyl-3-hydroxy-dodecanoyl-ACP in the cytosol. 11-methyl-3-oxo-dodecanoyl-ACP:NADP+ oxidoreductase (EC 1.1.1.0), encoded by (peg.1844) or (peg.2022).
- 11-methyl-3-hydroxy-dodecanoyl-ACP <=> H2O + 11-methyl-trans-dodec-2-enoyl-ACP in the cytosol. 11-methyl-3-hydroxy-dodecanoyl-ACP hydro-lyase (EC 4.2.1.0), encoded by peg.3235.
- NADPH + H+ + 11-methyl-trans-dodec-2-enoyl-ACP => NADP + 11-methyl-dodecanoyl-ACP in the cytosol. 11-methyl-trans-dodec-2-enoyl-ACP:NADP+ oxidoreductase (A-specific) (EC 1.3.1.0), encoded by GAPFILLING.
- H+ + Malonyl-acyl-carrierprotein- + 11-methyl-dodecanoyl-ACP => CO2 + ACP + 13-methyl-3-oxo-tetra-decanoyl-ACP in the cytosol. 11-methyl-dodecanoyl-ACP:malonyl-[acyl-carrier-protein] C-acyltransferase (decarboxylating) (EC 2.3.1.0), encoded by (peg.1650 and peg.1652 and peg.2024) or (peg.2020 and peg.2024) or (peg.2024 and peg.3125) or (peg.2024 and peg.3147).
- NADPH + H+ + 13-methyl-3-oxo-tetra-decanoyl-ACP <=> NADP + 13-methyl-3-hydroxy-tetra-decanoyl-ACP in the cytosol. 13-methyl-3-oxo-tetra-decanoyl-ACP:NADP+ oxidoreductase (EC 1.1.1.0), encoded by (peg.1844) or (peg.2022).
- 13-methyl-3-hydroxy-tetra-decanoyl-ACP <=> H2O + 13-methyl-trans-tetra-dec-2-enoyl-ACP in the cytosol. 13-methyl-3-hydroxy-tetra-decanoyl-ACP hydro-lyase (EC 4.2.1.0), encoded by peg.3235.
- NADPH + H+ + 13-methyl-trans-tetra-dec-2-enoyl-ACP => NADP + 13-methyl-tetra-decanoyl-ACP in the cytosol. 13-methyl-trans-tetra-dec-2-enoyl-ACP:NADP+ oxidoreductase (A-specific) (EC 1.3.1.0), encoded by GAPFILLING.
- H+ + Malonyl-acyl-carrierprotein- + 13-methyl-tetra-decanoyl-ACP => CO2 + ACP + 15-methyl-3-oxo-hexa-decanoyl-ACP in the cytosol. 13-methyl-tetra-decanoyl-ACP:malonyl-[acyl-carrier-protein] C-acyltransferase (decarboxylating) (EC 2.3.1.0), encoded by (peg.1650 and peg.1652 and peg.2024) or (peg.2020 and peg.2024) or (peg.2024 and peg.3125) or (peg.2024 and peg.3147).
- NADPH + H+ + 15-methyl-3-oxo-hexa-decanoyl-ACP <=> NADP + 15-methyl-3-hydroxy-hexa-decanoyl-ACP in the cytosol. 15-methyl-3-oxo-hexa-decanoyl-ACP:NADP+ oxidoreductase (EC 1.1.1.0), encoded by (peg.1844) or (peg.2022).
- 15-methyl-3-hydroxy-hexa-decanoyl-ACP <=> H2O + 15-methyl-trans-hexa-dec-2-enoyl-ACP in the cytosol. 15-methyl-3-hydroxy-hexa-decanoyl-ACP hydro-lyase (EC 4.2.1.0), encoded by peg.3235.
- NADH + H+ + 15-methyl-trans-hexa-dec-2-enoyl-ACP => NAD + 15-methyl-hexa-decanoyl-ACP in the cytosol. 15-methyl-trans-hexa-dec-2-enoyl-ACP:NAD+ oxidoreductase (A-specific) (EC 1.3.1.0), encoded by GAPFILLING.
- NADPH + H+ + 4-methyl-3-oxo-pentanoyl-ACP <=> NADP + 4-methyl-3-hydroxy-pentanoyl-ACP in the cytosol. 4-methyl-3-oxo-pentanoyl-ACP:NADP+ oxidoreductase (EC 1.1.1.0), encoded by (peg.1844) or (peg.2022).
- 4-methyl-3-hydroxy-pentanoyl-ACP <=> H2O + 4-methyl-trans-pent-2-enoyl-ACP in the cytosol. 4-methyl-3-hydroxy-pentanoyl-ACP hydro-lyase (EC 4.2.1.0), encoded by peg.3235.
- L-Serine + CDP-1,2-diisoheptadecanoylglycerol => CMP + H+ + Diisoheptadecanoylphosphatidylserine in the cytosol. isoheptadecanoyl-CDPdiacylglycerol-serine O-phosphatidyltransferase (EC 2.7.8.8), encoded by (peg.2301) or (peg.3671).
- 2 H+ + Diisoheptadecanoylphosphatidylserine <=> CO2 + Diisoheptadecanoylphosphatidylethanolamine in the cytosol. isoheptadecanoyl-phosphatidylserine decarboxylase (EC 4.1.1.65), encoded by peg.4128.
- NH3 [extracellular] <=> NH3 [cytosol]. Ammonia transport via diffusion, encoded by (peg.1172) or (peg.970).
- H2O + Heme + Farnesyldiphosphate <=> PPi + hemeO in the cytosol. Heme O synthase (EC 2.5.1.-), encoded by (peg.169) or (peg.425).
- H2O [cytosol] + ATP [cytosol] + met-L-ala-L [extracellular] => ADP [cytosol] + Phosphate [cytosol] + H+ [cytosol] + met-L-ala-L [cytosol]. Dipeptide transport via ABC system (met-ala) (EC 3.A.1.5.-), encoded by peg.3068 and peg.3069.
- NADH + O2 + H+ + 4-Hydroxyphenylacetate => H2O + NAD + Homoprotocatechuate in the cytosol. 4-hydroxyphenylacetate,NADH:oxygen oxidoreductase (3-hydroxylating) (EC 1.14.13.3), encoded by peg.1999.
- H2O [cytosol] + ATP [cytosol] + Ala-Leu [extracellular] => ADP [cytosol] + Phosphate [cytosol] + H+ [cytosol] + Ala-Leu [cytosol]. Dipeptide transport via ABC system (ala-leu) (EC 3.6.3.23, 3.A.1.5.-), encoded by peg.3068 and peg.3069.
- H2O [cytosol] + ATP [cytosol] + BET [extracellular] => ADP [cytosol] + Phosphate [cytosol] + H+ [cytosol] + BET [cytosol]. Betaine-ABC transport (EC 3.A.1.12.-), encoded by peg.1825 and peg.1826 and peg.1827.
- H+ [extracellular] + BET [extracellular] <=> H+ [cytosol] + BET [cytosol]. betaine (glycine betaine) transport in/out via proton symport (EC 2.A.1.6.-), encoded by (peg.1340) or (peg.4052).
- Mg_Mg [extracellular] => Mg_Mg [cytosol]. magnesium transport in/out via permease (no H+) (EC 1.A.35.-.-), encoded by (peg.2779) or (peg.4193).
- NADPH + H+ + ALCTT <=> NADP + 2,3-Dihydroxy-isovalerate in the cytosol. 2,3-Dihydroxy-3-methylbutanoate:NADP+ oxidoreductase (isomerizing) (EC 1.1.1.86), encoded by peg.437.
- H2O [cytosol] + ATP [cytosol] + Gly-Cys [extracellular] => ADP [cytosol] + Phosphate [cytosol] + Gly-Cys [cytosol]. Gly-Cys ABC transporters (EC 3.A.1.5.-), encoded by peg.3068 and peg.3069.
- NADH [cytosol] + NADP [cytosol] + 2 H+ [extracellular] <=> NAD [cytosol] + NADPH [cytosol] + 2 H+ [cytosol]. NAD(P) transhydrogenase (EC 1.6.1.1), encoded by peg.2800 and peg.2801.
- H2O [cytosol] + ATP [cytosol] + L-methionine R-oxide [extracellular] => ADP [cytosol] + Phosphate [cytosol] + H+ [cytosol] + L-methionine R-oxide [cytosol]. L-methionine R-oxide transport via ABC system, encoded by peg.2001.
- H+ [extracellular] + Choline [extracellular] => H+ [cytosol] + Choline [cytosol]. choline transport via proton symport, encoded by (peg.3130) or (peg.4052).
- H+ [extracellular] + HYXN [extracellular] <=> H+ [cytosol] + HYXN [cytosol]. Hypoxanthine ion-coupled transport, encoded by (peg.3480) or (peg.3557).
- ATP + H+ + Lipoate <=> PPi + Lipoyl-AMP in the cytosol. ATP:lipoate adenylyltransferase (EC 2.7.7.63), encoded by peg.2903.
- H2O + 2',3'-Cyclic GMP => Gp in the cytosol. 2',3'-Cyclic GMP 3'-nucleotidohydrolase (EC 3.1.4.16), encoded by peg.1906.
- ATP + H2CO3 + AIR => ADP + Phosphate + H+ + 5'-Phosphoribosyl-4-carboxy-5-aminoimidazole in the cytosol. NCAIR synthetase and NCAIR mutase, encoded by peg.3285 and peg.3286.
- ADP [cytosol] + Phosphate [cytosol] + 4 H+ [extracellular] <=> H2O [cytosol] + ATP [cytosol] + 3 H+ [cytosol]. ATP synthase (four protons for one ATP) (EC 3.6.3.14, 7.1.2.2), encoded by peg.4838 and peg.4839 and peg.4840 and peg.4841 and peg.4842 and peg.4843 and peg.4844 and peg.4845 and peg.4846.
- H+ [extracellular] + ARSENOBETAINE [extracellular] <=> H+ [cytosol] + ARSENOBETAINE [cytosol]. arsenobetaine transport in via proton symport, encoded by peg.1340.
- H2O [cytosol] + ATP [cytosol] + Vitamin B12 [extracellular] => ADP [cytosol] + Phosphate [cytosol] + H+ [cytosol] + Vitamin B12 [cytosol]. Vitamin ABC transport, encoded by peg.4027 and peg.4034.
- H2O + NAD + Imidazole acetaldehyde <=> NADH + 2 H+ + 4-Imidazoleacetate in the cytosol. Imidazole acetaldehyde:NAD+ oxidoreductase (EC 1.2.1.3), encoded by (peg.2082) or (peg.2230) or (peg.4012).
- L-Serine [extracellular] + H+ [extracellular] <=> L-Serine [cytosol] + H+ [cytosol]. SERt2 (EC 2.A.42.-.-), encoded by (peg.3115) or (peg.4831) or (peg.855).
- H2O + NAD + gamma-glutamyl-gamma-butyraldehyde <=> NADH + 2 H+ + gamma-Glutamyl-GABA in the cytosol. rxn05126 (EC 1.2.1.-), encoded by peg.1105.
- H2O + NADP + gamma-glutamyl-gamma-butyraldehyde <=> NADPH + 2 H+ + gamma-Glutamyl-GABA in the cytosol. gamma-glutamyl-gamma aminobutyric acid dehydrogenase (EC 1.2.1.-), encoded by peg.1105.
- NADPH + 2 O2 + 2 NO <=> NADP + H+ + 2 Nitrate in the cytosol. nitric oxide, NADPH2:oxygen oxidoreductase (EC 1.14.12.17), encoded by peg.679.
- NADH + 2 O2 + 2 NO <=> NAD + H+ + 2 Nitrate in the cytosol. nitric oxide, NAD(P)H2:oxygen oxidoreductase (EC 1.14.12.17), encoded by peg.679.
- H+ [extracellular] + Nitrate [extracellular] <=> H+ [cytosol] + Nitrate [cytosol]. nitrate transport in via proton symport, encoded by (peg.1857) or (peg.2598) or (peg.2607) or (peg.2612).
- H2O + alpha-Methyl-D-glucoside <=> D-Glucose + Methanol in the cytosol. beta-glucosidase (methyl-alpha-D-glucoside) (EC 3.2.1.21), encoded by peg.4310.
- H2O + CELB <=> 2 D-Glucose in the cytosol. 1,4-beta-D-Glucan glucohydrolase (EC 3.2.1.74), encoded by peg.4310.
- Phosphate + H+ + Maltose <=> D-Glucose + beta-D-Glucose 1-phosphate in the cytosol. Maltose:orthophosphate 1-beta-D-glucosyltransferase (EC 2.4.1.8), encoded by peg.1426.
- H2O + beta-Methylglucoside <=> D-Glucose + Methanol in the cytosol. beta-glucosidase (EC 3.2.1.21), encoded by peg.4310.
- H+ [extracellular] + Inosine [extracellular] <=> H+ [cytosol] + Inosine [cytosol]. INSt2r, encoded by (peg.2646 and peg.3155) or (peg.3155 and peg.3508) or (peg.3155 and peg.3835) or (peg.3155 and peg.4856).
- H2O [cytosol] + ATP [cytosol] + Phosphate [extracellular] <=> ADP [cytosol] + 2 Phosphate [cytosol] + H+ [cytosol]. Orthophosphate-ABC transport (EC 3.6.3.27, 3.A.1.7.-, 7.3.2.1), encoded by peg.3132 and peg.3133 and peg.3134 and peg.3412.
- H2O [cytosol] + ATP [cytosol] + Fe2+ [extracellular] => ADP [cytosol] + Phosphate [cytosol] + H+ [cytosol] + Fe2+ [cytosol]. iron (II) transport via ABC system, encoded by peg.3088.
- (S)-3-Hydroxytetradecanoyl-CoA <=> H2O + (2E)-Tetradecenoyl-CoA in the cytosol. (S)-3-Hydroxytetradecanoyl-CoA hydro-lyase (EC 4.2.1.17), encoded by (peg.118) or (peg.21) or (peg.213) or (peg.2992) or (peg.4147) or (peg.4272).
- H2O + UDP-glucose => Glucose-1-phosphate + UMP in the cytosol. UDPglucose pyrophosphohydrolase (EC 3.6.1.8), encoded by peg.1931 and peg.1932.
- H+ + Malonyl-acyl-carrierprotein- + 4-methyl-pentanoyl-ACP => CO2 + ACP + 6-methyl-3-oxo-heptanoyl-ACP in the cytosol. 4-methyl-pentanoyl-ACP:malonyl-[acyl-carrier-protein] C-acyltransferase (decarboxylating) (EC 2.3.1.0), encoded by (peg.1650 and peg.1652 and peg.2024) or (peg.2020 and peg.2024) or (peg.2024 and peg.3125) or (peg.2024 and peg.3147).
- NADPH + H+ + 6-methyl-3-oxo-heptanoyl-ACP <=> NADP + 6-methyl-3-hydroxy-heptanoyl-ACP in the cytosol. 6-methyl-3-oxo-heptanoyl-ACP:NADP+ oxidoreductase (EC 1.1.1.0), encoded by (peg.1844) or (peg.2022).
- 6-methyl-3-hydroxy-heptanoyl-ACP <=> H2O + 6-methyl-trans-hept-2-enoyl-ACP in the cytosol. 6-methyl-3-hydroxy-heptanoyl-ACP hydro-lyase (EC 4.2.1.0), encoded by peg.3235.
- H2O [cytosol] + ATP [cytosol] + Gly-Tyr [extracellular] => ADP [cytosol] + Phosphate [cytosol] + Gly-Tyr [cytosol]. Gly-Try ABC transporters (EC 3.A.1.5.-), encoded by peg.3068 and peg.3069.
- H2O [cytosol] + ATP [cytosol] + Sulfate [extracellular] => ADP [cytosol] + Phosphate [cytosol] + Sulfate [cytosol] + H+ [cytosol]. Sulfate-ABC transport (EC 3.6.3.25), encoded by peg.2820.
- Sulfate [extracellular] + H+ [extracellular] <=> Sulfate [cytosol] + H+ [cytosol]. sulfate transport in via proton symport (EC 2.A.53.-.-), encoded by peg.2011.
- H2O + ATP + GTP + Sulfate <=> Phosphate + PPi + GDP + APS in the cytosol. Sulfate adenyltransferase (EC 2.7.7.4), encoded by peg.1667 and peg.1668.
- NADH [cytosol] + 4.5 H+ [cytosol] + Ubiquinone-8 [cytosol] <=> NAD [cytosol] + 3.5 H+ [extracellular] + Ubiquinol-8 [cytosol]. NADH dehydrogenase (ubiquinone-8 & 3.5 protons) (EC 1.6.5.3), encoded by peg.3902 and peg.3903 and peg.3905.
- H+ [extracellular] + Cytidine [extracellular] <=> H+ [cytosol] + Cytidine [cytosol]. Cytidine ion-coupled transport, encoded by (peg.2646 and peg.3155) or (peg.3155 and peg.3508) or (peg.3155 and peg.3835) or (peg.3155 and peg.4856).
- ITP + Cytidine <=> CMP + IDP in the cytosol. ITP:cytidine 5'-phosphotransferase (EC 2.7.1.48), encoded by peg.2284.
- ATP + CoA + H+ + fa1 => PPi + AMP + fa1coa in the cytosol. FACOAL140(ISO) (EC 6.2.1.3), encoded by (peg.2090) or (peg.2296) or (peg.2382) or (peg.2909) or (peg.3123) or (peg.3944) or (peg.3985) or (peg.4529) or (peg.4801).
- H+ [extracellular] + Deoxyguanosine [extracellular] <=> H+ [cytosol] + Deoxyguanosine [cytosol]. deoxyguanosine transport in via proton symport, encoded by (peg.2646 and peg.3155) or (peg.3155 and peg.3508) or (peg.3155 and peg.3835) or (peg.3155 and peg.4856).
- H2O + 1,3-Bisphospho-D-glycerate => Phosphate + 2 H+ + 3-Phosphoglycerate in the cytosol. 3-Phospho-D-glyceroyl phosphate phosphohydrolase (EC 3.6.1.7), encoded by peg.1789.
- NADH + H+ + Ubiquinone-8 => NAD + Ubiquinol-8 in the cytosol. NADH dehydrogenase (ubiquinone-8 ) (EC 1.6.5.2, 1.6.5.3, 1.6.5.9), encoded by (peg.2078) or (peg.367).
- H2O [cytosol] + ATP [cytosol] + gly-glu-L [extracellular] => ADP [cytosol] + Phosphate [cytosol] + H+ [cytosol] + gly-glu-L [cytosol]. Dipeptide transport via ABC system (gly-glu), encoded by peg.3068 and peg.3069.
- H2O [cytosol] + ATP [cytosol] + Spermidine [extracellular] => ADP [cytosol] + Phosphate [cytosol] + H+ [cytosol] + Spermidine [cytosol]. Spermidine-ABC transport (EC 3.6.3.31), encoded by (peg.1121 and peg.1122 and peg.1123 and peg.1124 and peg.2364) or (peg.1121 and peg.1122 and peg.1123 and peg.1124 and peg.3329).
- Mn2+ [extracellular] + H+ [extracellular] => Mn2+ [cytosol] + H+ [cytosol]. manganese transport in via proton symport (EC 2.A.55.-.-), encoded by peg.3370.
- Formate [extracellular] + H+ [extracellular] <=> Formate [cytosol] + H+ [cytosol]. formate transport in via proton symport, encoded by peg.2850.
- NAD + Formate => NADH + CO2 in the cytosol. Formate:NAD+ oxidoreductase (EC 1.2.1.2), encoded by (peg.1993) or (peg.4760).
- H2O + 3 H+ + Allophanate => 2 CO2 + 2 NH3 in the cytosol. Urea-1-carboxylate amidohydrolase (EC 3.5.1.54), encoded by (peg.10 and peg.9) or (peg.1718 and peg.1719).
- NAD + TTP <=> NADP + dTDP in the cytosol. NAD kinase (dTTP) (EC 2.7.1.23), encoded by peg.3439.
- dTDP-rhamnose + kdo-phospho-heptosyl-phospho-heptosyl-heptosyl-kdo2-lipidA <=> dTDP + inner core oligosaccharide lipid A in the cytosol. rhamnosyltransferase I (LPS core biosynthesis), encoded by GAPFILLING.
- UDP-glucose + inner core oligosaccharide lipid A <=> UDP + glucosyl-inner core oligosaccharide lipid A in the cytosol. glucosyltransferase I (LPS core synthesis) (EC 2.4.1.-), encoded by GAPFILLING.
- UDP-glucose + glucosyl-inner core oligosaccharide lipid A <=> UDP + galactosyl-glucosyl-inner core oligosaccharide lipid A in the cytosol. galactosyltransferase I (LPS core synthesis) (EC 2.4.1.-), encoded by GAPFILLING.
- UDP-glucose + galactosyl-glucosyl-inner core oligosaccharide lipid A <=> UDP + glucosyl-galactosyl-glucosyl-inner core oligosaccharide lipid A in the cytosol. glucosyltransferase II (LPS core synthesis) (EC 2.4.1.-), encoded by GAPFILLING.
- UDP-glucose + glucosyl-galactosyl-glucosyl-inner core oligosaccharide lipid A <=> UDP + glucosyl-glucosyl-galactosyl-glucosyl-inner core oligosaccharide lipid A in the cytosol. glucosyltransferase III (LPS core synthesis) (EC 2.4.1.-), encoded by GAPFILLING.
- ADP-L-glycero-D-manno-heptose + glucosyl-glucosyl-galactosyl-glucosyl-inner core oligosaccharide lipid A <=> ADP + core oligosaccharide lipid A in the cytosol. heptosyltransferase IV (LPS core synthesis) (EC 2.4.1.56), encoded by GAPFILLING.
- H2O [cytosol] + ATP [cytosol] + Molybdate [extracellular] => ADP [cytosol] + Phosphate [cytosol] + H+ [cytosol] + Molybdate [cytosol]. molybdate transport via ABC system (EC 3.6.3.29, 3.A.1.8.-), encoded by peg.4727 and peg.4728 and peg.4729.
- NAD + (S)-3-Hydroxyhexadecanoyl-CoA <=> NADH + H+ + 3-Oxopalmitoyl-CoA in the cytosol. (S)-3-Hydroxyhexadecanoyl-CoA:NAD+ oxidoreductase (EC 1.1.1.35), encoded by (peg.21 and peg.3164) or (peg.213 and peg.3164) or (peg.2992 and peg.3164).
- H2O [cytosol] + ATP [cytosol] + Zn2+ [extracellular] => ADP [cytosol] + Phosphate [cytosol] + Zn2+ [cytosol] + H+ [cytosol]. Zinc-ABC transport (EC 3.A.1.15.-, 7.2.2.s), encoded by peg.4277 and peg.4278.
- H+ [extracellular] + Uridine [extracellular] <=> H+ [cytosol] + Uridine [cytosol]. Uridine ion-coupled transport, encoded by (peg.2646 and peg.3155) or (peg.3155 and peg.3508) or (peg.3155 and peg.3835) or (peg.3155 and peg.4856).
- NADP + 2 GSH <=> NADPH + H+ + Oxidized glutathione in the cytosol. glutathione:NADP+ oxidoreductase (EC 1.8.1.7), encoded by peg.120.
- H+ [extracellular] + K+ [cytosol] <=> H+ [cytosol] + K+ [extracellular]. potassium transport out via proton antiport (EC 2.A.37.-.-), encoded by (peg.24) or (peg.34 and peg.35).
- PPi [cytosol] + H+ [cytosol] => PPi [extracellular] + H+ [extracellular]. phosphate ABC transporter permease protein, encoded by peg.3133.
- NADP + Glycerate <=> NADPH + H+ + Tartronate semialdehyde in the cytosol. (R)-Glycerate:NADP+ oxidoreductase (EC 1.1.1.60), encoded by peg.2027.
- NAD + (S)-Hydroxyoctanoyl-CoA <=> NADH + H+ + 3-Oxooctanoyl-CoA in the cytosol. (S)-Hydroxyoctanoyl-CoA:NAD+ oxidoreductase (EC 1.1.1.35), encoded by (peg.21 and peg.3164) or (peg.213 and peg.3164) or (peg.2992 and peg.3164).